One subsystem of Bacteroides_thetaiotaomicron (ChildrenGutMicrobialGEMs), a genome-scale metabolic model of Bacteroides thetaiotaomicron: 5 reactions.

reaction | equation | compartment | EC | gene rule | PMID
1,4-beta-D-Glucan glucohydrolase | H2O + CELB → 2 D-Glucose | cyrosol | 3.2.1.21 | - | -
beta-D-Glucoside glucohydrolase | H2O + CELB → 2 beta-D-Glucose | cyrosol | 3.2.1.21 | - | -
beta-D-Glucose 1-phosphate 1,6-phosphomutase | beta-D-Glucose 1-phosphate ⇌ beta-D-Glucose 6-phosphate | cyrosol | 5.4.2.6 | - | -
Sucrose 6-phosphate fructohydrolase | H2O + 6-Phosphosucrose ⇌ D-Fructose + D-glucose-6-phosphate | cyrosol | 3.2.1.26 | - | -
alpha-D-Glucoside glucohydrolase | H2O + Maltose → 2 D-Glucose | cyrosol | 3.2.1.20 | - | -

Subsystem: Starch and sucrose metabolism